DNA replication - Mannheimia haemolytica D171
KEGG pathway mham03030
Organism: Mannheimia haemolytica D171 (Prokaryotes > Bacteria > other Gammaproteobacteria > Mannheimia)
The steps and any description are KEGG's general ones. This genome's genes are matched to them by orthology.
Class: Genetic Information Processing > Replication and repair

## Genes
- J450_10025: DNA polymerase III subunit epsilon [K02342; EC 2.7.7.7]
- dnaE (J450_02940): DNA polymerase III subunit alpha [K02337; EC 2.7.7.7]
- J450_05895: DNA polymerase III subunit delta' [K02341; EC 2.7.7.7]
- J450_11570: DNA polymerase III subunit delta [K02340; EC 2.7.7.7]
- J450_05325: DNA polymerase III subunit psi [K02344; EC 2.7.7.7]
- J450_05170: DNA polymerase III subunit chi [K02339; EC 2.7.7.7]
- J450_04485: DNA polymerase III subunit beta [K02338; EC 2.7.7.7]
- J450_00240: DNA helicase [K02314; EC 5.6.2.3]
- J450_12115: DNA helicase [K02314; EC 5.6.2.3]
- dnaG (J450_08975): DNA primase [K02316; EC 2.7.7.101]
- J450_00030: single-stranded DNA-binding protein [K03111]
- J450_04145: single-stranded DNA-binding protein [K03111]
- J450_12070: RNaseH ribonuclease [K03469; EC 3.1.26.4]
- rnhB (J450_04635): ribonuclease HII [K03470; EC 3.1.26.4]
- J450_01970: DNA polymerase I [K02335; EC 2.7.7.7]
- ligA (J450_03610): NAD-dependent DNA ligase LigA [K01972; EC 6.5.1.2]
